One subsystem of Model Exported from COBRA Toolbox (emilpaulitz/PCM), a genome-scale metabolic model of an organism or community that the file does not name: 4 reactions and 4 genes.

- Adenosine 5-triphosphate + Glutamate + Ammonia + 1.55063 prot_G01458 -> Adenosine 5-diphosphate + Orthophosphate + Glutamine + H+, proton in the chloroplast. Gln synthetase (EC 6.3.1.2), encoded by ATws_4_5G35650. Rhea 16169, 16170; KEGG R00253; MetaNetX MNXR100024.
- alpha-Ketoglutarate, 2-Oxoglutarate + Glutamine + 2 H+, proton + 2 Reduced ferredoxin + 0.30047 prot_G00581 -> 2 Glutamate + 2 Oxidized ferredoxin in the chloroplast. L-glutamate:ferredoxin oxidoreductase (transaminating) (EC 1.4.7.1), encoded by ATws_4_2G39800. KEGG R00021; MetaNetX MNXR100245.
- alpha-Ketoglutarate, 2-Oxoglutarate + Glutamine + 2 H+, proton + 2 Reduced ferredoxin + 0.298901 prot_G01234 -> 2 Glutamate + 2 Oxidized ferredoxin in the chloroplast. L-glutamate:ferredoxin oxidoreductase (transaminating) (EC 1.4.7.1), encoded by ATws_4_5G13010. KEGG R00021; MetaNetX MNXR100245.
- alpha-Ketoglutarate, 2-Oxoglutarate + Glutamine + 2 H+, proton + 2 Reduced ferredoxin + 0.409499 prot_G01415 -> 2 Glutamate + 2 Oxidized ferredoxin in the chloroplast. L-glutamate:ferredoxin oxidoreductase (transaminating) (EC 1.4.7.1), encoded by ATws_4_5G52030. KEGG R00021; MetaNetX MNXR100245.

Subsystem: MetaCyc:ammonia assimilation cycle II